dipicolinate biosynthesis in an organism that the file does not name
Subsystem of Published model iBsu1103, a genome-scale metabolic model of an organism that the file does not name. It holds 1 reaction and 2 genes.
The model file names no subsystems; reactions are grouped by the subsystem or pathway that their identifiers have in BiGG, VMH, KEGG or MetaCyc, so a group may be only a fragment of its pathway.

- NAD + Dihydrodipicolinate <-> NADH + H+ + Dipicolinate in the cytosol. Dipicolinate synthase, encoded by peg.1676 or peg.1677.

Genes: peg.1676, peg.1677